# Cardiolipin Biosynthesis CL(18:2(9Z,12Z)/20:4(5Z,8Z,11Z,14Z)/22:5(4Z,7Z,10Z,13Z,16Z)/20:4(5Z,8Z,11Z,14Z)) (SMP0071880, PW072896)

Organism: Mus musculus
Category: Metabolic

## Description
Cardiolipin (CL) is an important component of the inner mitochondrial membrane where it constitutes about 20% of the total lipid composition. It is essential for the optimal function of numerous enzymes that are involved in mitochondrial energy metabolism (Wikipedia). Cardiolipin biosynthesis occurs mainly in the mitochondria, but there also exists an alternative synthesis route for CDP-diacylglycerol that takes place in the endoplasmic reticulum. This second route may supplement this pathway. All membrane-localized enzymes are coloured dark green in the image. First, dihydroxyacetone phosphate (or glycerone phosphate) from glycolysis is used by the cytosolic enzyme glycerol-3-phosphate dehydrogenase [NAD(+)] to synthesize sn-glycerol 3-phosphate. Second, the mitochondrial outer membrane enzyme glycerol-3-phosphate acyltransferase esterifies an acyl-group to the sn-1 position of sn-glycerol 3-phosphate to form 1-acyl-sn-glycerol 3-phosphate (lysophosphatidic acid or LPA). Third, the enzyme 1-acyl-sn-glycerol-3-phosphate acyltransferase converts LPA into phosphatidic acid (PA or 1,2-diacyl-sn-glycerol 3-phosphate) by esterifying an acyl-group to the sn-2 position of the glycerol backbone. PA is then transferred to the inner mitochondrial membrane to continue cardiolipin synthesis. Fourth, magnesium-dependent phosphatidate cytidylyltransferase catalyzes the conversion of PA into CDP-diacylglycerol. Fifth, CDP-diacylglycerol--glycerol-3-phosphate 3-phosphatidyltransferase synthesizes phosphatidylglycerophosphate (PGP). Sixth, phosphatidylglycerophosphatase and protein-tyrosine phosphatase dephosphorylates PGP to form phosphatidylglycerol (PG). Last, cardiolipin synthase catalyzes the synthesis of cardiolipin by transferring a phosphatidyl group from a second CDP-diacylglycerol to PG. It requires a divalent metal cation cofactor.

## Proteins
Glycerol-3-phosphate acyltransferase 1, mitochondrial (Gpam, Q61586); Phosphatidylglycerophosphatase and protein-tyrosine phosphatase 1 (Ptpmt1, Q66GT5); CDP-diacylglycerol--glycerol-3-phosphate 3-phosphatidyltransferase, mitochondrial (Pgs1, Q8BHF7); Phosphatidate cytidylyltransferase 2 (Cds2, Q99L43); 1-acyl-sn-glycerol-3-phosphate acyltransferase epsilon (Agpat5, Q9D1E8); Cardiolipin synthase (CMP-forming) (Crls1, Q80ZM8); Glycerol-3-phosphate dehydrogenase [NAD(+)], cytoplasmic (Gpd1, P13707)

## Metabolites
Arachidonyl-CoA; CDP-DG(18:2(9Z,12Z)/20:4(5Z,8Z,11Z,14Z)); CDP-DG(22:5(4Z,7Z,10Z,13Z,16Z)/20:4(5Z,8Z,11Z,14Z)); CL(18:2(9Z,12Z)/20:4(5Z,8Z,11Z,14Z)/22:5(4Z,7Z,10Z,13Z,16Z)/20:4(5Z,8Z,11Z,14Z)); Coenzyme A; Cytidine monophosphate; Cytidine triphosphate; Dihydroxyacetone phosphate; Glycerol 3-phosphate; Hydrogen Ion; LPA(18:2(9Z,12Z)/0:0); Linoleoyl-CoA; NAD; NADH; PA(18:2(9Z,12Z)/20:4(5Z,8Z,11Z,14Z)); PG(18:2(9Z,12Z)/20:4(5Z,8Z,11Z,14Z)); PGP(18:2(9Z,12Z)/20:4(5Z,8Z,11Z,14Z)); Phosphate; Pyrophosphate; Water

## Reactions and transport
1. NADH + Dihydroxyacetone phosphate + Hydrogen Ion => NAD + Glycerol 3-phosphate; catalysed by Glycerol-3-phosphate dehydrogenase [NAD(+)], cytoplasmic (Gpd1)
2. Linoleoyl-CoA + Glycerol 3-phosphate => Coenzyme A + LPA(18:2(9Z,12Z)/0:0); catalysed by Glycerol-3-phosphate acyltransferase 1, mitochondrial (Gpam)
3. Arachidonyl-CoA + LPA(18:2(9Z,12Z)/0:0) => Coenzyme A + PA(18:2(9Z,12Z)/20:4(5Z,8Z,11Z,14Z)); catalysed by 1-acyl-sn-glycerol-3-phosphate acyltransferase epsilon (Agpat5)
4. Transport: PA(18:2(9Z,12Z)/20:4(5Z,8Z,11Z,14Z)) [Mitochondrial Outer Membrane] => PA(18:2(9Z,12Z)/20:4(5Z,8Z,11Z,14Z)) [Mitochondrial Inner Membrane]
5. Cytidine triphosphate + PA(18:2(9Z,12Z)/20:4(5Z,8Z,11Z,14Z)) => CDP-DG(18:2(9Z,12Z)/20:4(5Z,8Z,11Z,14Z)) + Pyrophosphate; catalysed by Phosphatidate cytidylyltransferase 2 (Cds2); EC 2.7.7.41
6. CDP-DG(18:2(9Z,12Z)/20:4(5Z,8Z,11Z,14Z)) + Glycerol 3-phosphate => Cytidine monophosphate + PGP(18:2(9Z,12Z)/20:4(5Z,8Z,11Z,14Z)); catalysed by CDP-diacylglycerol--glycerol-3-phosphate 3-phosphatidyltransferase, mitochondrial (Pgs1); EC 2.7.8.5
7. Water + PGP(18:2(9Z,12Z)/20:4(5Z,8Z,11Z,14Z)) => PG(18:2(9Z,12Z)/20:4(5Z,8Z,11Z,14Z)) + Phosphate; catalysed by Phosphatidylglycerophosphatase and protein-tyrosine phosphatase 1 (Ptpmt1)
8. PG(18:2(9Z,12Z)/20:4(5Z,8Z,11Z,14Z)) + CDP-DG(22:5(4Z,7Z,10Z,13Z,16Z)/20:4(5Z,8Z,11Z,14Z)) => Cytidine monophosphate + CL(18:2(9Z,12Z)/20:4(5Z,8Z,11Z,14Z)/22:5(4Z,7Z,10Z,13Z,16Z)/20:4(5Z,8Z,11Z,14Z)); catalysed by Cardiolipin synthase (CMP-forming) (Crls1)

## Linked pathways
Glycolysis via Dihydroxyacetone phosphate